I2R16 (sirno/misosoup): Murein Recycling
Organism: an organism or community that the file does not name
29 reactions and 17 genes.
The model file names no subsystems; reactions are grouped by the subsystem or pathway that their identifiers have in BiGG, VMH, KEGG or MetaCyc, so a group may be only a fragment of its pathway.

1. L-alanyl-gamma-glutamate epimerase (ALAGLUE), EC 5.1.1.20
   L-alanine-D-glutamate ⇌ L-alanine-L-glutamate  (cytosol)
   Genes: SEED_fig_6666666_304747_peg_3081

2. L-alanyl-gamma-L-glutamate peptidase (LALGP), EC 3.4.13.18
   L-alanine-L-glutamate + H2O → L-Alanine + L-Glutamate  (cytosol)

3. Murein D,D-endopeptidase (murein4px4px4p) (periplasm) (MDDEP4pp)
   H2O + Three disacharide linked murein units (tetrapeptide crosslinked tetrapeptide (A2pm->D-ala) & tetrapeptide corsslinked tetrapeptide (A2pm->D-ala)) (middle of chain) → Three disacharide linked murein units (tetrapeptide crosslinked tetrapeptide (A2pm->D-ala), one uncrosslinked tetrapaptide) (middle of chain)  (periplasm)

4. Murein lytic transglycosylase (murein4px4p4p) (periplasm) (MLTGY4pp)
   Three disacharide linked murein units (tetrapeptide crosslinked tetrapeptide (A2pm->D-ala), one uncrosslinked tetrapaptide) (middle of chain) → N-Acetyl-D-glucosamine(anhydrous)N-Acetylmuramyl-tetrapeptide + Two disacharide linked murein units, tetrapeptide corsslinked tetrapeptide (A2pm->D-ala) (middle of chain)  (periplasm)
   Genes: SEED_fig_6666666_304747_peg_1026 or SEED_fig_6666666_304747_peg_1076 or SEED_fig_6666666_304747_peg_1543 or SEED_fig_6666666_304747_peg_1831 or SEED_fig_6666666_304747_peg_676

5. N-Acetyl-D-glucosamine(anhydrous)N-Acetylmuramyl-tetrapeptide amidase (periplasm) (AGM4PApp)
   N-Acetyl-D-glucosamine(anhydrous)N-Acetylmuramyl-tetrapeptide + H2O → L-alanine-D-glutamate-meso-2,6-diaminoheptanedioate-D-alanine + N-Acetyl-D-glucosamine(anhydrous)N-Acetylmuramic acid  (periplasm)
   Genes: SEED_fig_6666666_304747_peg_281

6. Tetrapeptide (LalaDgluMdapDala) transport via ABC system (periplasm) (4PEPTabcpp)
   ATP [cytosol] + H2O [cytosol] + L-alanine-D-glutamate-meso-2,6-diaminoheptanedioate-D-alanine [periplasm] → L-alanine-D-glutamate-meso-2,6-diaminoheptanedioate-D-alanine [cytosol] + ADP [cytosol] + H+ [cytosol] + Phosphate [cytosol]

7. UDP-N-acetylmuramate:L-alanyl-gamma-D-glutamyl-meso-diaminopimelate-D-alanine ligase (UM4PL)
   L-alanine-D-glutamate-meso-2,6-diaminoheptanedioate-D-alanine + ATP + UDP-N-acetylmuramate → ADP + H+ + Phosphate + UDP-N-acetylmuramoyl-L-alanyl-D-gamma-glutamyl-meso-2,6-diaminopimelate-D-alanine  (cytosol)
   Genes: SEED_fig_6666666_304747_peg_3763

8. UDP-N-acetylmuramoyl-L-alanyl-D-gamma-glutamyl-meso-2,6-diaminopimelate-D-alanine L,D-carboxypeptidase (UM4PCP)
   H2O + UDP-N-acetylmuramoyl-L-alanyl-D-gamma-glutamyl-meso-2,6-diaminopimelate-D-alanine → D-Alanine + UDP-N-acetylmuramoyl-L-alanyl-D-gamma-glutamyl-meso-2,6-diaminopimelate  (cytosol)

9. GlcNAc-anhMurNAc transport in via proton symport (periplasm) (AGMt2pp)
   N-Acetyl-D-glucosamine(anhydrous)N-Acetylmuramic acid [periplasm] + H+ [periplasm] → N-Acetyl-D-glucosamine(anhydrous)N-Acetylmuramic acid [cytosol] + H+ [cytosol]
   Genes: SEED_fig_6666666_304747_peg_149

10. N-Acetyl-D-glucosamine(anhydrous)N-Acetylmuramyl beta -1,4-N-acetylglucosaminidase (AGMH)
   N-Acetyl-D-glucosamine(anhydrous)N-Acetylmuramic acid + H2O → N-Acetyl-D-glucosamine + 1,6-anhydrous-N-Acetylmuramate  (cytosol)
   Genes: SEED_fig_6666666_304747_peg_578

11. N-acetylglucosamine kinase (ACGAMK), EC 2.7.1.59
   N-Acetyl-D-glucosamine + ATP → N-Acetyl-D-glucosamine 6-phosphate + ADP + H+  (cytosol)

12. 1,6-anhydrous-N-Acetylmuramate kinase (ANHMK)
   1,6-anhydrous-N-Acetylmuramate + ATP + H2O → N-acetylmuramate 6-phosphate + ADP + H+  (cytosol)
   Genes: SEED_fig_6666666_304747_peg_2646

13. GlcNAc-anhMurNAc tetrapeptide transport in via proton symport (periplasm) (AGM4Pt2pp)
   N-Acetyl-D-glucosamine(anhydrous)N-Acetylmuramyl-tetrapeptide [periplasm] + H+ [periplasm] → N-Acetyl-D-glucosamine(anhydrous)N-Acetylmuramyl-tetrapeptide [cytosol] + H+ [cytosol]
   Genes: SEED_fig_6666666_304747_peg_149

14. N-Acetyl-D-glucosamine(anhydrous)N-Acetylmuramyl-tetrapeptide amidase (AGM4PA)
   N-Acetyl-D-glucosamine(anhydrous)N-Acetylmuramyl-tetrapeptide + H2O → L-alanine-D-glutamate-meso-2,6-diaminoheptanedioate-D-alanine + N-Acetyl-D-glucosamine(anhydrous)N-Acetylmuramic acid  (cytosol)
   Genes: SEED_fig_6666666_304747_peg_115

15. N-Acetyl-D-glucosamine(anhydrous)N-Acetylmuramyl-tetrapeptide beta -1,4-N-acetylglucosaminidase (AGM4PH)
   N-Acetyl-D-glucosamine(anhydrous)N-Acetylmuramyl-tetrapeptide + H2O → N-Acetyl-D-glucosamine + 1,6-anhydrous-N-Acetylmuramyl-tetrapeptide  (cytosol)
   Genes: SEED_fig_6666666_304747_peg_578

16. Anhydrous-N-Acetylmuramyl-tetrapeptide amidase (AM4PA)
   1,6-anhydrous-N-Acetylmuramyl-tetrapeptide + H2O → L-alanine-D-glutamate-meso-2,6-diaminoheptanedioate-D-alanine + 1,6-anhydrous-N-Acetylmuramate  (cytosol)
   Genes: SEED_fig_6666666_304747_peg_115

17. Murein D,D-endopeptidase (murein4px4p) (periplasm) (MDDEP1pp)
   H2O + Two disacharide linked murein units, tetrapeptide corsslinked tetrapeptide (A2pm->D-ala) (middle of chain) → Two linked disacharide tetrapeptide murein units (uncrosslinked, middle of chain)  (periplasm)

18. Murein lytic transglycosylase (murein4p4p) (periplasm) (MLTGY1pp)
   Two linked disacharide tetrapeptide murein units (uncrosslinked, middle of chain) → 2 N-Acetyl-D-glucosamine(anhydrous)N-Acetylmuramyl-tetrapeptide  (periplasm)
   Genes: SEED_fig_6666666_304747_peg_1026 or SEED_fig_6666666_304747_peg_1076 or SEED_fig_6666666_304747_peg_1543 or SEED_fig_6666666_304747_peg_1831 or SEED_fig_6666666_304747_peg_676

19. Murein L,D-endopeptidase (murein3px3p) (periplasm) (MLDEP1pp)
   H2O + Two disacharide linked murein units, tripeptide crosslinked tripeptide (A2pm->A2pm) (middle of chain) → Two linked disacharide tripeptide murein units (uncrosslinked, middle of chain)  (periplasm)
   Genes: SEED_fig_6666666_304747_peg_1618 or SEED_fig_6666666_304747_peg_189 or SEED_fig_6666666_304747_peg_2910 or SEED_fig_6666666_304747_peg_3719 or SEED_fig_6666666_304747_peg_715

20. Murein lytic transglycosylase (murein3p3p) (periplasm) (MLTGY3pp)
   Two linked disacharide tripeptide murein units (uncrosslinked, middle of chain) → 2 N-Acetyl-D-glucosamine(anhydrous)N-Acetylmuramyl-tripeptide  (periplasm)
   Genes: SEED_fig_6666666_304747_peg_1026 or SEED_fig_6666666_304747_peg_1076 or SEED_fig_6666666_304747_peg_1543 or SEED_fig_6666666_304747_peg_1831 or SEED_fig_6666666_304747_peg_676

21. N-Acetyl-D-glucosamine(anhydrous)N-Acetylmuramyl-tripeptide amidase (periplasm) (AGM3PApp)
   N-Acetyl-D-glucosamine(anhydrous)N-Acetylmuramyl-tripeptide + H2O → L-alanine-D-glutamate-meso-2,6-diaminoheptanedioate + N-Acetyl-D-glucosamine(anhydrous)N-Acetylmuramic acid  (periplasm)
   Genes: SEED_fig_6666666_304747_peg_281

22. Tripeptide (LalaDgluMdap) transport via ABC system (periplasm) (3PEPTabcpp)
   ATP [cytosol] + H2O [cytosol] + L-alanine-D-glutamate-meso-2,6-diaminoheptanedioate [periplasm] → L-alanine-D-glutamate-meso-2,6-diaminoheptanedioate [cytosol] + ADP [cytosol] + H+ [cytosol] + Phosphate [cytosol]

23. UDP-N-acetylmuramate:L-alanyl-gamma-D-glutamyl-meso-diaminopimelate ligase (UM3PL)
   L-alanine-D-glutamate-meso-2,6-diaminoheptanedioate + ATP + UDP-N-acetylmuramate → ADP + H+ + Phosphate + UDP-N-acetylmuramoyl-L-alanyl-D-gamma-glutamyl-meso-2,6-diaminopimelate  (cytosol)
   Genes: SEED_fig_6666666_304747_peg_3763

24. GlcNAc-anhMurNAc tripeptide transport in via proton symport (periplasm) (AGM3Pt2pp)
   N-Acetyl-D-glucosamine(anhydrous)N-Acetylmuramyl-tripeptide [periplasm] + H+ [periplasm] → N-Acetyl-D-glucosamine(anhydrous)N-Acetylmuramyl-tripeptide [cytosol] + H+ [cytosol]
   Genes: SEED_fig_6666666_304747_peg_149

25. N-Acetyl-D-glucosamine(anhydrous)N-Acetylmuramyl-tripeptide amidase (AGM3PA)
   N-Acetyl-D-glucosamine(anhydrous)N-Acetylmuramyl-tripeptide + H2O → L-alanine-D-glutamate-meso-2,6-diaminoheptanedioate + N-Acetyl-D-glucosamine(anhydrous)N-Acetylmuramic acid  (cytosol)
   Genes: SEED_fig_6666666_304747_peg_115

26. N-Acetyl-D-glucosamine(anhydrous)N-Acetylmuramyl-tripeptide beta -1,4-N-acetylglucosaminidase (AGM3PH)
   N-Acetyl-D-glucosamine(anhydrous)N-Acetylmuramyl-tripeptide + H2O → N-Acetyl-D-glucosamine + 1,6-anhydrous-N-Acetylmuramyl-tripeptide  (cytosol)
   Genes: SEED_fig_6666666_304747_peg_578

27. Anhydrous-N-Acetylmuramyl-tripeptide amidase (AM3PA)
   1,6-anhydrous-N-Acetylmuramyl-tripeptide + H2O → L-alanine-D-glutamate-meso-2,6-diaminoheptanedioate + 1,6-anhydrous-N-Acetylmuramate  (cytosol)
   Genes: SEED_fig_6666666_304747_peg_115

28. Murein L,D-endopeptidase (murein5px3p) (periplasm) (MLDEP2pp)
   H2O + Two disacharide linked murein units, pentapeptide corsslinked tripeptide (A2pm->A2pm) (middle of chain) → Two linked disacharide pentapeptide and tripeptide murein units (uncrosslinked, middle of chain)  (periplasm)
   Genes: SEED_fig_6666666_304747_peg_1618 or SEED_fig_6666666_304747_peg_189 or SEED_fig_6666666_304747_peg_2910 or SEED_fig_6666666_304747_peg_3719 or SEED_fig_6666666_304747_peg_715

29. Murein lytic transglycosylase (murein4p3p) (periplasm) (MLTGY2pp)
   Two linked disacharide tetrapeptide and tripeptide murein units (uncrosslinked, middle of chain) → N-Acetyl-D-glucosamine(anhydrous)N-Acetylmuramyl-tripeptide + N-Acetyl-D-glucosamine(anhydrous)N-Acetylmuramyl-tetrapeptide  (periplasm)
   Genes: SEED_fig_6666666_304747_peg_1026 or SEED_fig_6666666_304747_peg_1076 or SEED_fig_6666666_304747_peg_1543 or SEED_fig_6666666_304747_peg_1831 or SEED_fig_6666666_304747_peg_676

Genes: SEED_fig_6666666_304747_peg_115, SEED_fig_6666666_304747_peg_281, SEED_fig_6666666_304747_peg_578, SEED_fig_6666666_304747_peg_149, SEED_fig_6666666_304747_peg_3081, SEED_fig_6666666_304747_peg_2646, SEED_fig_6666666_304747_peg_1618, SEED_fig_6666666_304747_peg_189, SEED_fig_6666666_304747_peg_2910, SEED_fig_6666666_304747_peg_3719, SEED_fig_6666666_304747_peg_715, SEED_fig_6666666_304747_peg_1026, SEED_fig_6666666_304747_peg_1076, SEED_fig_6666666_304747_peg_1543, SEED_fig_6666666_304747_peg_1831, SEED_fig_6666666_304747_peg_676, SEED_fig_6666666_304747_peg_3763